Path2Models BMID000000140646: Carbon fixation in photosynthetic organisms
Organism: Erwinia amylovora (strain ATCC 49946 / CCPPB 0273 / Ea273 / 27-3)
20 reactions and 34 genes.
The model assigns no subsystems; reactions are grouped by the KEGG pathway of their KEGG reaction, so a group may be only a fragment of its pathway. Arrows are two-way because the pipeline did not curate directions.

reaction | equation | compartment | EC | gene rule | PMID
D-fructose-1,6-bisphosphate D-glyceraldehyde-3-phosphate-lyase (glycerone-phosphate-forming) | D-fructofuranose 1,6-bisphosphate(4-) <-> D-glyceraldehyde 3-phosphate + glycerone phosphate | intracellular | 4.1.2.13 | EAM_2811 or MetaCyc_GJAV_929_MONOMER | -
D-glyceraldehyde-3-phosphate:NAD+ oxidoreductase (phosphorylating) | H(+) + NADH(2-) + 3-phosphonato-D-glyceroyl phosphate(4-) <-> D-glyceraldehyde 3-phosphate + NAD(+) + phosphate | intracellular | 1.2.1.12, 1.2.1.13, 1.2.1.59 | EAM_1931 or MetaCyc_GJAV_1995_MONOMER | -
D-glyceraldehyde-3-phosphate aldose-ketose-isomerase | glycerone phosphate <-> D-glyceraldehyde 3-phosphate | intracellular | 5.3.1.1 | EAM_0111 or MetaCyc_GJAV_116_MONOMER | -
Sedoheptulose-7-phosphate:D-glyceraldehyde-3-phosphate glycolaldehyde transferase | sedoheptulose 7-phosphate(2-) + D-glyceraldehyde 3-phosphate <-> D-xylulose 5-phosphate(2-) + D-ribose 5-phosphate | intracellular | 2.2.1.1 | EAM_2408 or EAM_2814 or MetaCyc_GJAV_2485_MONOMER or MetaCyc_GJAV_2903_MONOMER | -
D-ribose-5-phosphate aldose-ketose-isomerase | D-ribulose 5-phosphate(2-) <-> D-ribose 5-phosphate | intracellular | 5.3.1.20, 5.3.1.6 | EAM_2799 or MetaCyc_GJAV_2888_MONOMER | -
D-Ribulose-5-phosphate 3-epimerase | D-xylulose 5-phosphate(2-) <-> D-ribulose 5-phosphate(2-) | intracellular | 5.1.3.1 | EAM_3236 or MetaCyc_GJAV_3335_MONOMER | -
ATP:D-ribulose-5-phosphate 1-phosphotransferase | H(+) + D-ribulose 1,5-bisphosphate(4-) + ADP <-> D-ribulose 5-phosphate(2-) + ATP | intracellular | 2.7.1.19 | EAM_3223 or MetaCyc_GJAV_3322_MONOMER | -
D-Fructose 6-phosphate:D-glyceraldehyde-3-phosphate glycolaldehyde transferase | D-xylulose 5-phosphate(2-) + D-erythrose 4-phosphate(2-) <-> D-glyceraldehyde 3-phosphate + beta-D-fructofuranose 6-phosphate(2-) | intracellular | 2.2.1.1 | EAM_2408 or EAM_2814 or MetaCyc_GJAV_2485_MONOMER | -
D-glyceraldehyde-3-phosphate:NADP+ oxidoreductase (phosphorylating) | H(+) + 3-phosphonato-D-glyceroyl phosphate(4-) + NADPH <-> NADP(+) + D-glyceraldehyde 3-phosphate + phosphate | intracellular | 1.2.1.13, 1.2.1.59 | EAM_1931 or MetaCyc_GJAV_1995_MONOMER | -
(S)-malate:NADP+ oxidoreductase | H(+) + oxaloacetate + NADPH <-> NADP(+) + (S)-malate | intracellular | 1.1.1.299, 1.1.1.82 | EAM_3121 or MetaCyc_GJAV_2558_MONOMER or MetaCyc_GJAV_3214_MONOMER | -
(S)-malate:NAD+ oxidoreductase | H(+) + NADH(2-) + oxaloacetate <-> NAD(+) + (S)-malate | intracellular | 1.1.1.299, 1.1.1.37, 1.1.1.38 | EAM_3121 | -
(S)-malate:NAD+ oxidoreductase (decarboxylating) | NAD(+) + (S)-malate <-> NADH(2-) + CO(2) + pyruvate | intracellular | 1.1.1.38, 1.1.1.39, 1.1.1.40, 4.1.1.3 | EAM_2203 or MetaCyc_GJAV_2558_MONOMER or MetaCyc_GJAV_3214_MONOMER | -
ATP:oxaloacetate carboxy-lyase (transphosphorylating;phosphoenolpyruvate-forming) | CO(2) + ADP + phosphoenolpyruvate <-> ATP + oxaloacetate | intracellular | 4.1.1.49 | EAM_3251 or EAM_0136 or MetaCyc_GJAV_141_MONOMER or MetaCyc_GJAV_3350_MONOMER | -
L-Aspartate:2-oxoglutarate aminotransferase | oxaloacetate + L-glutamate <-> 2-oxoglutarate + L-aspartate(1-) | intracellular | 2.6.1.1 | EAM_1356 or EAM_2294 or MetaCyc_GJAV_1412_MONOMER | -
L-Alanine:2-oxoglutarate aminotransferase | pyruvate + L-glutamate <-> 2-oxoglutarate + L-alanine zwitterion | intracellular | 2.6.1.2 | EAM_2294 or EAM_1356 | -
phosphate:oxaloacetate carboxy-lyase (adding phosphate;phosphoenolpyruvate-forming) | H(+) + oxaloacetate + phosphate <-> CO(2) + H2O + phosphoenolpyruvate | intracellular | 4.1.1.31 | EAM_0136 or EAM_3251 | -
(S)-Malate:NADP+ oxidoreductase(oxaloacetate-decarboxylating) | CO(2) + pyruvate + NADPH <-> NADP(+) + (S)-malate | intracellular | 1.1.1.38, 1.1.1.39, 1.1.1.40, 4.1.1.3 | MetaCyc_GJAV_2558_MONOMER or MetaCyc_GJAV_3214_MONOMER | -
D-Fructose-1,6-bisphosphate 1-phosphohydrolase | H2O + D-fructofuranose 1,6-bisphosphate(4-) <-> beta-D-fructofuranose 6-phosphate(2-) + phosphate | intracellular | 3.1.3.11 | EAM_0116 or EAM_0464 or EAM_0103 or MetaCyc_GJAV_121_MONOMER or MetaCyc_GJAV_496_MONOMER | -
Sedoheptulose 1,7-bisphosphate D-glyceraldehyde-3-phosphate-lyase | D-erythrose 4-phosphate(2-) + glycerone phosphate <-> sedoheptulose 1,7-bisphosphate(4-) | intracellular | 4.1.2.-, 4.1.2.13 | EAM_2811 | -
ATP:3-phospho-D-glycerate 1-phosphotransferase | 3-phosphonato-D-glyceroyl phosphate(4-) + ADP <-> 3-phospho-D-glycerate + ATP | intracellular | 2.7.2.3 | EAM_2812 or MetaCyc_GJAV_2901_MONOMER | -

Genes: EAM_2811, MetaCyc_GJAV_929_MONOMER, EAM_1931, MetaCyc_GJAV_1995_MONOMER, EAM_0111, MetaCyc_GJAV_116_MONOMER, EAM_0116, EAM_0464, EAM_0103, MetaCyc_GJAV_121_MONOMER, MetaCyc_GJAV_496_MONOMER, EAM_2812, MetaCyc_GJAV_2901_MONOMER, EAM_3251, EAM_0136, MetaCyc_GJAV_141_MONOMER, MetaCyc_GJAV_3350_MONOMER, EAM_3121, EAM_2408, EAM_2814, MetaCyc_GJAV_2485_MONOMER, MetaCyc_GJAV_2903_MONOMER, EAM_2799, MetaCyc_GJAV_2888_MONOMER, EAM_3236, MetaCyc_GJAV_3335_MONOMER, EAM_1356, EAM_2294, MetaCyc_GJAV_1412_MONOMER, EAM_2203, MetaCyc_GJAV_2558_MONOMER, MetaCyc_GJAV_3214_MONOMER, EAM_3223, MetaCyc_GJAV_3322_MONOMER